# Biosynthesis of amino acids - Shewanella sp. ANA-3
KEGG pathway shn01230
Organism: Shewanella sp. ANA-3 (Prokaryotes > Bacteria > other Gammaproteobacteria > Shewanella)
Genes are placed on KEGG's reference pathway by orthology. The organism may not use every step.
Class: Pathway map

This map presents a modular architecture of the biosynthesis pathways of twenty amino acids, which may be viewed as consisting of the core part and its extensions. The core part is the KEGG module for conversion of three-carbon compounds from glyceraldehyde-3P to pyruvate, together with the pathways around serine and glycine. This KEGG module is the most conserved one in the KEGG MODULE database and is found in almost all the completely sequenced genomes. The extensions are the pathways containing the reaction modules RM001, RM033, RM032, and RM002 for biosynthesis of branched-chain amino acids (left) and basic amino acids (bottom), and the pathways for biosynthesis of histidine and aromatic amino acids (top right). It is interesting to note that the so-called essential amino acids that cannot be synthesized in human and other organisms generally appear in these extensions. Furthermore, the bottom extension of basic amino acids appears to be most divergent containing multiple pathways for lysine biosynthesis and multiple gene sets for arginine biosynthesis.

## Valine/isoleucine biosynthesis, pyruvate => valine / 2-oxobutanoate => isoleucine (module M00019, complete in this genome)
(1) Pyruvate => (S)-2-Acetolactate. (S)-2-Acetolactate + CO2 <=> 2 Pyruvate (R00226, EC 2.2.1.6). Catalysed by acetolactate synthase I/II/III large subunit: Shewana3_0356, Shewana3_2269; acetolactate synthase I/III small subunit: Shewana3_2270; acetolactate synthase II small subunit: Shewana3_0357.
(2) (S)-2-Acetolactate <=> 3-Hydroxy-3-methyl-2-oxobutanoic acid (R05071, EC 1.1.1.86). Catalysed by ketol-acid reductoisomerase: Shewana3_0355.
(3) 3-Hydroxy-3-methyl-2-oxobutanoic acid => (R)-2,3-Dihydroxy-3-methylbutanoate. (R)-2,3-Dihydroxy-3-methylbutanoate + NADP+ <=> 3-Hydroxy-3-methyl-2-oxobutanoic acid + NADPH + H+ (R04440, EC 1.1.1.86). Catalysed by ketol-acid reductoisomerase: Shewana3_0355.
* Alternative to steps 2-3: (S)-2-Acetolactate => (R)-2,3-Dihydroxy-3-methylbutanoate. (R)-2,3-Dihydroxy-3-methylbutanoate + NADP+ <=> (S)-2-Acetolactate + NADPH + H+ (R04439, EC 1.1.1.86). Catalysed by ketol-acid reductoisomerase: Shewana3_0355.
(4) (R)-2,3-Dihydroxy-3-methylbutanoate => 3-Methyl-2-oxobutanoic acid. (R)-2,3-Dihydroxy-3-methylbutanoate <=> 3-Methyl-2-oxobutanoic acid + H2O (R04441, EC 4.2.1.9). Catalysed by dihydroxy-acid dehydratase: Shewana3_0358.
(5) 3-Methyl-2-oxobutanoic acid <=> L-Valine. L-Valine + 2-Oxoglutarate <=> 3-Methyl-2-oxobutanoic acid + L-Glutamate (R01214, EC 2.6.1.42). Catalysed by branched-chain amino acid aminotransferase: Shewana3_3830.
(6) New starting compound: 2-Oxobutanoate => (S)-2-Aceto-2-hydroxybutanoate. Pyruvate + 2-Oxobutanoate <=> (S)-2-Aceto-2-hydroxybutanoate + CO2 (R08648, EC 2.2.1.6). Catalysed by acetolactate synthase I/II/III large subunit: Shewana3_0356, Shewana3_2269; acetolactate synthase I/III small subunit: Shewana3_2270; acetolactate synthase II small subunit: Shewana3_0357.
(7) (S)-2-Aceto-2-hydroxybutanoate <=> (R)-3-Hydroxy-3-methyl-2-oxopentanoate (R05069, EC 1.1.1.86). Catalysed by ketol-acid reductoisomerase: Shewana3_0355.
(8) (R)-3-Hydroxy-3-methyl-2-oxopentanoate => (R)-2,3-Dihydroxy-3-methylpentanoate. (R)-2,3-Dihydroxy-3-methylpentanoate + NADP+ <=> (R)-3-Hydroxy-3-methyl-2-oxopentanoate + NADPH + H+ (R05068, EC 1.1.1.86). Catalysed by ketol-acid reductoisomerase: Shewana3_0355.
(9) (R)-2,3-Dihydroxy-3-methylpentanoate => (S)-3-Methyl-2-oxopentanoic acid. (R)-2,3-Dihydroxy-3-methylpentanoate <=> (S)-3-Methyl-2-oxopentanoic acid + H2O (R05070, EC 4.2.1.9). Catalysed by dihydroxy-acid dehydratase: Shewana3_0358.
(10) (S)-3-Methyl-2-oxopentanoic acid <=> L-Isoleucine. L-Isoleucine + 2-Oxoglutarate <=> (S)-3-Methyl-2-oxopentanoic acid + L-Glutamate (R02199, EC 2.6.1.42). Catalysed by branched-chain amino acid aminotransferase: Shewana3_3830.

## Lysine biosynthesis, succinyl-DAP pathway, aspartate => lysine (module M00016, complete in this genome)
(1) L-Aspartate => 4-Phospho-L-aspartate. ATP + L-Aspartate <=> ADP + 4-Phospho-L-aspartate (R00480, EC 2.7.2.4). Catalysed by aspartate kinase: Shewana3_0652, Shewana3_1129; bifunctional aspartokinase / homoserine dehydrogenase 1: Shewana3_1139; bifunctional aspartokinase / homoserine dehydrogenase 2: Shewana3_3613.
(2) 4-Phospho-L-aspartate => L-Aspartate 4-semialdehyde. L-Aspartate 4-semialdehyde + Orthophosphate + NADP+ <=> 4-Phospho-L-aspartate + NADPH + H+ (R02291, EC 1.2.1.11). Catalysed by aspartate-semialdehyde dehydrogenase: Shewana3_1477.
(3) L-Aspartate 4-semialdehyde => (2S,4S)-4-Hydroxy-2,3,4,5-tetrahydrodipicolinate. L-Aspartate 4-semialdehyde + Pyruvate <=> (2S,4S)-4-Hydroxy-2,3,4,5-tetrahydrodipicolinate + H2O (R10147, EC 4.3.3.7). Catalysed by 4-hydroxy-tetrahydrodipicolinate synthase: Shewana3_1656.
(4) (2S,4S)-4-Hydroxy-2,3,4,5-tetrahydrodipicolinate => 2,3,4,5-Tetrahydrodipicolinate. 2,3,4,5-Tetrahydrodipicolinate + NAD+ + H2O <=> (2S,4S)-4-Hydroxy-2,3,4,5-tetrahydrodipicolinate + NADH + H+ (R04198, EC 1.17.1.8). Catalysed by 4-hydroxy-tetrahydrodipicolinate reductase: Shewana3_0966. Alternatively: 2,3,4,5-Tetrahydrodipicolinate + NADP+ + H2O <=> (2S,4S)-4-Hydroxy-2,3,4,5-tetrahydrodipicolinate + NADPH + H+ (R04199, EC 1.17.1.8). Catalysed by 4-hydroxy-tetrahydrodipicolinate reductase: Shewana3_0966.
(5) 2,3,4,5-Tetrahydrodipicolinate => N-Succinyl-2-L-amino-6-oxoheptanedioate. Succinyl-CoA + 2,3,4,5-Tetrahydrodipicolinate + H2O <=> CoA + N-Succinyl-2-L-amino-6-oxoheptanedioate (R04365, EC 2.3.1.117). Catalysed by 2,3,4,5-tetrahydropyridine-2,6-dicarboxylate N-succinyltransferase: Shewana3_2818.
(6) N-Succinyl-2-L-amino-6-oxoheptanedioate => N-Succinyl-LL-2,6-diaminoheptanedioate. N-Succinyl-LL-2,6-diaminoheptanedioate + 2-Oxoglutarate <=> N-Succinyl-2-L-amino-6-oxoheptanedioate + L-Glutamate (R04475, EC 2.6.1.17). Catalysed by acetylornithine/N-succinyldiaminopimelate aminotransferase: Shewana3_0610.
(7) N-Succinyl-LL-2,6-diaminoheptanedioate => LL-2,6-Diaminoheptanedioate. N-Succinyl-LL-2,6-diaminoheptanedioate + H2O <=> Succinate + LL-2,6-Diaminoheptanedioate (R02734, EC 3.5.1.18). Catalysed by succinyl-diaminopimelate desuccinylase: Shewana3_1912.
(8) LL-2,6-Diaminoheptanedioate <=> meso-2,6-Diaminoheptanedioate (R02735, EC 5.1.1.7). Catalysed by diaminopimelate epimerase: Shewana3_0391.
(9) meso-2,6-Diaminoheptanedioate => L-Lysine. meso-2,6-Diaminoheptanedioate <=> L-Lysine + CO2 (R00451, EC 4.1.1.20). Catalysed by diaminopimelate decarboxylase: Shewana3_0390.

## Methionine biosynthesis, aspartate => homoserine => methionine (module M00017, complete in this genome)
(1) L-Aspartate => 4-Phospho-L-aspartate. Reaction R00480 (Shewana3_0652, Shewana3_1129, Shewana3_1139, Shewana3_3613), as in step 1 of module M00016.
(2) 4-Phospho-L-aspartate => L-Aspartate 4-semialdehyde. Reaction R02291 (Shewana3_1477), as in step 2 of module M00016.
(3) L-Aspartate 4-semialdehyde => L-Homoserine. L-Homoserine + NAD+ <=> L-Aspartate 4-semialdehyde + NADH + H+ (R01773, EC 1.1.1.3). Catalysed by bifunctional aspartokinase / homoserine dehydrogenase 1: Shewana3_1139; bifunctional aspartokinase / homoserine dehydrogenase 2: Shewana3_3613. Alternatively: L-Homoserine + NADP+ <=> L-Aspartate 4-semialdehyde + NADPH + H+ (R01775, EC 1.1.1.3). Catalysed by bifunctional aspartokinase / homoserine dehydrogenase 1: Shewana3_1139; bifunctional aspartokinase / homoserine dehydrogenase 2: Shewana3_3613.
(4) L-Homoserine => O-Succinyl-L-homoserine. Succinyl-CoA + L-Homoserine <=> CoA + O-Succinyl-L-homoserine (R01777, EC 2.3.1.46). Catalysed by homoserine O-succinyltransferase/O-acetyltransferase: Shewana3_2772.
(5) O-Succinyl-L-homoserine => L-Cystathionine. O-Succinyl-L-homoserine + L-Cysteine <=> L-Cystathionine + Succinate (R03260, EC 2.5.1.48). Catalysed by cystathionine gamma-synthase: Shewana3_3614.
(6) From the product of step 3: L-Homoserine => O-Phospho-L-homoserine. ATP + L-Homoserine <=> ADP + O-Phospho-L-homoserine (R01771, EC 2.7.1.39). Catalysed by homoserine kinase: Shewana3_1140.
(7) O-Phospho-L-homoserine => L-Cystathionine. Reaction R13363. No gene is listed for this step.
(8) L-Cystathionine => L-Homocysteine. L-Cystathionine + H2O <=> L-Homocysteine + Ammonia + Pyruvate (R01286, EC 4.4.1.13). Catalysed by cysteine-S-conjugate beta-lyase: Shewana3_2414.
(9) L-Homocysteine => L-Methionine. 5-Methyltetrahydrofolate + L-Homocysteine <=> Tetrahydrofolate + L-Methionine (R00946, EC 2.1.1.13). Catalysed by 5-methyltetrahydrofolate--homocysteine methyltransferase: Shewana3_3282. Alternatively: 5-Methyltetrahydropteroyltri-L-glutamate + L-Homocysteine <=> Tetrahydropteroyltri-L-glutamate + L-Methionine (R04405, EC 2.1.1.14). Catalysed by 5-methyltetrahydropteroyltriglutamate--homocysteine methyltransferase: Shewana3_3469.

## Histidine biosynthesis, PRPP => histidine (module M00026, complete in this genome)
(1) 5-Phospho-alpha-D-ribose 1-diphosphate => 1-(5-Phospho-D-ribosyl)-ATP. 1-(5-Phospho-D-ribosyl)-ATP + Diphosphate <=> ATP + 5-Phospho-alpha-D-ribose 1-diphosphate (R01071, EC 2.4.2.17). Catalysed by ATP phosphoribosyltransferase: Shewana3_1854.
(2) 1-(5-Phospho-D-ribosyl)-ATP => Phosphoribosyl-AMP. 1-(5-Phospho-D-ribosyl)-ATP + H2O <=> Phosphoribosyl-AMP + Diphosphate (R04035, EC 3.6.1.31). Catalysed by phosphoribosyl-AMP cyclohydrolase / phosphoribosyl-ATP pyrophosphohydrolase: Shewana3_1847.
(3) Phosphoribosyl-AMP => 5-(5-Phospho-D-ribosylaminoformimino)-1-(5-phosphoribosyl)-imidazole-4-carboxamide. Phosphoribosyl-AMP + H2O <=> 5-(5-Phospho-D-ribosylaminoformimino)-1-(5-phosphoribosyl)-imidazole-4-carboxamide (R04037, EC 3.5.4.19). Catalysed by phosphoribosyl-AMP cyclohydrolase / phosphoribosyl-ATP pyrophosphohydrolase: Shewana3_1847.
(4) 5-(5-Phospho-D-ribosylaminoformimino)-1-(5-phosphoribosyl)-imidazole-4-carboxamide <=> N-(5'-Phospho-D-1'-ribulosylformimino)-5-amino-1-(5''-phospho-D-ribosyl)-4-imidazolecarboxamide (R04640, EC 5.3.1.16). Catalysed by phosphoribosylformimino-5-aminoimidazole carboxamide ribotide isomerase: Shewana3_1849.
(5) N-(5'-Phospho-D-1'-ribulosylformimino)-5-amino-1-(5''-phospho-D-ribosyl)-4-imidazolecarboxamide => D-erythro-1-(Imidazol-4-yl)glycerol 3-phosphate. N-(5'-Phospho-D-1'-ribulosylformimino)-5-amino-1-(5''-phospho-D-ribosyl)-4-imidazolecarboxamide + L-Glutamine <=> D-erythro-1-(Imidazol-4-yl)glycerol 3-phosphate + 1-(5'-Phosphoribosyl)-5-amino-4-imidazolecarboxamide + L-Glutamate (R04558, EC 4.3.2.10). Catalysed by imidazole glycerol-phosphate synthase subunit HisF: Shewana3_1848; imidazole glycerol-phosphate synthase subunit HisH: Shewana3_1850.
(6) D-erythro-1-(Imidazol-4-yl)glycerol 3-phosphate => 3-(Imidazol-4-yl)-2-oxopropyl phosphate. D-erythro-1-(Imidazol-4-yl)glycerol 3-phosphate <=> 3-(Imidazol-4-yl)-2-oxopropyl phosphate + H2O (R03457, EC 4.2.1.19). Catalysed by imidazoleglycerol-phosphate dehydratase / histidinol-phosphatase: Shewana3_1851.
(7) 3-(Imidazol-4-yl)-2-oxopropyl phosphate => L-Histidinol phosphate. L-Histidinol phosphate + 2-Oxoglutarate <=> 3-(Imidazol-4-yl)-2-oxopropyl phosphate + L-Glutamate (R03243, EC 2.6.1.9). Catalysed by histidinol-phosphate aminotransferase: Shewana3_1852.
(8) L-Histidinol phosphate => L-Histidinol. L-Histidinol phosphate + H2O <=> L-Histidinol + Orthophosphate (R03013, EC 3.1.3.15). Catalysed by imidazoleglycerol-phosphate dehydratase / histidinol-phosphatase: Shewana3_1851.
(9) L-Histidinol => L-Histidinal. L-Histidinol + NAD+ <=> L-Histidinal + NADH + H+ (R03012, EC 1.1.1.23). Catalysed by histidinol dehydrogenase: Shewana3_1853.
(10) L-Histidinal => L-Histidine. L-Histidinal + H2O + NAD+ <=> L-Histidine + NADH + H+ (R01163, EC 1.1.1.23). Catalysed by histidinol dehydrogenase: Shewana3_1853.

## Shikimate pathway, phosphoenolpyruvate + erythrose-4P => chorismate (module M00022, complete in this genome)
(1) Phosphoenolpyruvate + D-Erythrose 4-phosphate => 2-Dehydro-3-deoxy-D-arabino-heptonate 7-phosphate. Phosphoenolpyruvate + D-Erythrose 4-phosphate + H2O <=> 2-Dehydro-3-deoxy-D-arabino-heptonate 7-phosphate + Orthophosphate (R01826, EC 2.5.1.54). Catalysed by 3-deoxy-7-phosphoheptulonate synthase: Shewana3_1734, Shewana3_3013, Shewana3_3528.
(2) 2-Dehydro-3-deoxy-D-arabino-heptonate 7-phosphate => 3-Dehydroquinate. 2-Dehydro-3-deoxy-D-arabino-heptonate 7-phosphate <=> 3-Dehydroquinate + Orthophosphate (R03083, EC 4.2.3.4). Catalysed by 3-dehydroquinate synthase: Shewana3_3893.
(3) 3-Dehydroquinate => 3-Dehydroshikimate. 3-Dehydroquinate <=> 3-Dehydroshikimate + H2O (R03084, EC 4.2.1.10). Catalysed by 3-dehydroquinate dehydratase II: Shewana3_0511.
(4) 3-Dehydroshikimate => Shikimate. Shikimate + NADP+ <=> 3-Dehydroshikimate + NADPH + H+ (R02413, EC 1.1.1.25). Catalysed by shikimate dehydrogenase: Shewana3_0043.
(5) Shikimate => Shikimate 3-phosphate. ATP + Shikimate <=> ADP + Shikimate 3-phosphate (R02412, EC 2.7.1.71). Catalysed by shikimate kinase: Shewana3_3894.
(6) Shikimate 3-phosphate => 5-O-(1-Carboxyvinyl)-3-phosphoshikimate. Phosphoenolpyruvate + Shikimate 3-phosphate <=> Orthophosphate + 5-O-(1-Carboxyvinyl)-3-phosphoshikimate (R03460, EC 2.5.1.19). Catalysed by 3-phosphoshikimate 1-carboxyvinyltransferase: Shewana3_1975.
(7) 5-O-(1-Carboxyvinyl)-3-phosphoshikimate => Chorismate. 5-O-(1-Carboxyvinyl)-3-phosphoshikimate <=> Chorismate + Orthophosphate (R01714, EC 4.2.3.5). Catalysed by chorismate synthase: Shewana3_1469.

## Tryptophan biosynthesis, chorismate => tryptophan (module M00023, complete in this genome)
(1) Chorismate => Anthranilate. Chorismate + Ammonia <=> Anthranilate + Pyruvate + H2O (R00985, EC 4.1.3.27). Catalysed by anthranilate synthase component I: Shewana3_1520; anthranilate synthase component II: Shewana3_1519. Alternatively: Chorismate + L-Glutamine <=> Anthranilate + Pyruvate + L-Glutamate (R00986, EC 4.1.3.27). Catalysed by anthranilate synthase component I: Shewana3_1520; anthranilate synthase component II: Shewana3_1519.
(2) Anthranilate => N-(5-Phospho-D-ribosyl)anthranilate. N-(5-Phospho-D-ribosyl)anthranilate + Diphosphate <=> Anthranilate + 5-Phospho-alpha-D-ribose 1-diphosphate (R01073, EC 2.4.2.18). Catalysed by anthranilate phosphoribosyltransferase: Shewana3_1518.
(3) N-(5-Phospho-D-ribosyl)anthranilate <=> 1-(2-Carboxyphenylamino)-1-deoxy-D-ribulose 5-phosphate (R03509, EC 5.3.1.24). Catalysed by indole-3-glycerol phosphate synthase / phosphoribosylanthranilate isomerase: Shewana3_1517.
(4) 1-(2-Carboxyphenylamino)-1-deoxy-D-ribulose 5-phosphate => Indoleglycerol phosphate. 1-(2-Carboxyphenylamino)-1-deoxy-D-ribulose 5-phosphate <=> Indoleglycerol phosphate + CO2 + H2O (R03508, EC 4.1.1.48). Catalysed by indole-3-glycerol phosphate synthase / phosphoribosylanthranilate isomerase: Shewana3_1517.
(5) Indoleglycerol phosphate => L-Tryptophan. L-Serine + Indoleglycerol phosphate <=> L-Tryptophan + D-Glyceraldehyde 3-phosphate + H2O (R02722, EC 4.2.1.20). Catalysed by tryptophan synthase alpha chain: Shewana3_1515; tryptophan synthase beta chain: Shewana3_1516.

## Glycolysis, core module involving three-carbon compounds (module M00002, complete in this genome)
(1) Glycerone phosphate <=> D-Glyceraldehyde 3-phosphate. D-Glyceraldehyde 3-phosphate <=> Glycerone phosphate (R01015, EC 5.3.1.1). Catalysed by triosephosphate isomerase (TIM): Shewana3_1026.
(2) D-Glyceraldehyde 3-phosphate <=> 3-Phospho-D-glyceroyl phosphate. D-Glyceraldehyde 3-phosphate + Orthophosphate + NAD+ <=> 3-Phospho-D-glyceroyl phosphate + NADH + H+ (R01061, EC 1.2.1.12). Catalysed by glyceraldehyde 3-phosphate dehydrogenase (phosphorylating): Shewana3_2122, Shewana3_2124.
(3) 3-Phospho-D-glyceroyl phosphate <=> 3-Phospho-D-glycerate. ATP + 3-Phospho-D-glycerate <=> ADP + 3-Phospho-D-glyceroyl phosphate (R01512, EC 2.7.2.3). Catalysed by phosphoglycerate kinase: Shewana3_3351.
(4) 3-Phospho-D-glycerate <=> 2-Phospho-D-glycerate. 2-Phospho-D-glycerate <=> 3-Phospho-D-glycerate (R01518, EC 5.4.2.12). Catalysed by 2,3-bisphosphoglycerate-independent phosphoglycerate mutase: Shewana3_0051.
(5) 2-Phospho-D-glycerate <=> Phosphoenolpyruvate. 2-Phospho-D-glycerate <=> Phosphoenolpyruvate + H2O (R00658, EC 4.2.1.11). Catalysed by enolase 1/2/3: Shewana3_1116.
(6) Phosphoenolpyruvate => Pyruvate. ATP + Pyruvate <=> ADP + Phosphoenolpyruvate (R00200, EC 2.7.1.40). Catalysed by pyruvate kinase: Shewana3_2153.

## Pentose phosphate pathway, non-oxidative phase, fructose-6P => ribose-5P (module M00007, complete in this genome)
(1) D-Fructose 6-phosphate + D-Glyceraldehyde 3-phosphate <=> D-Erythrose 4-phosphate + D-Xylulose 5-phosphate (R01067, EC 2.2.1.1). Catalysed by transketolase: Shewana3_3353.
(2) D-Erythrose 4-phosphate + D-Fructose 6-phosphate <=> Sedoheptulose 7-phosphate + D-Glyceraldehyde 3-phosphate. Sedoheptulose 7-phosphate + D-Glyceraldehyde 3-phosphate <=> D-Erythrose 4-phosphate + D-Fructose 6-phosphate (R08575, EC 2.2.1.2). Catalysed by transaldolase: Shewana3_3147.
(3) Sedoheptulose 7-phosphate + D-Glyceraldehyde 3-phosphate <=> D-Ribose 5-phosphate + D-Xylulose 5-phosphate (R01641, EC 2.2.1.1). Catalysed by transketolase: Shewana3_3353.
(4) D-Xylulose 5-phosphate <=> D-Ribulose 5-phosphate. D-Ribulose 5-phosphate <=> D-Xylulose 5-phosphate (R01529, EC 5.1.3.1). Catalysed by ribulose-phosphate 3-epimerase: Shewana3_3888.
(5) D-Ribulose 5-phosphate <=> D-Ribose 5-phosphate. D-Ribose 5-phosphate <=> D-Ribulose 5-phosphate (R01056, EC 5.3.1.6). Catalysed by ribose 5-phosphate isomerase A: Shewana3_0978.

## Citrate cycle, first carbon oxidation, oxaloacetate => 2-oxoglutarate (module M00010, complete in this genome)
(1) Oxaloacetate + Acetyl-CoA => Citrate. Citrate + CoA <=> Acetyl-CoA + H2O + Oxaloacetate (R00351, EC 2.3.3.1, 2.3.3.5). Catalysed by citrate synthase: Shewana3_1705; 2-methylcitrate synthase: Shewana3_3826.
(2) Citrate => Isocitrate. Citrate <=> cis-Aconitate + H2O (R01325, EC 4.2.1.3). Catalysed by aconitate hydratase 2 / 2-methylisocitrate dehydratase: Shewana3_0433. Then: Isocitrate <=> cis-Aconitate + H2O (R01900, EC 4.2.1.3). Catalysed by aconitate hydratase 2 / 2-methylisocitrate dehydratase: Shewana3_0433. Alternatively: Citrate <=> Isocitrate (R01324, EC 4.2.1.3). Catalysed by aconitate hydratase 2 / 2-methylisocitrate dehydratase: Shewana3_0433.
(3) Isocitrate => 2-Oxoglutarate. Isocitrate + NADP+ <=> Oxalosuccinate + NADPH + H+ (R01899, EC 1.1.1.42). Catalysed by isocitrate dehydrogenase: Shewana3_1750. Then: Oxalosuccinate <=> 2-Oxoglutarate + CO2 (R00268, EC 1.1.1.42). Catalysed by isocitrate dehydrogenase: Shewana3_1750. Alternatively: Isocitrate + NADP+ <=> 2-Oxoglutarate + CO2 + NADPH + H+ (R00267, EC 1.1.1.42). Catalysed by isocitrate dehydrogenase: Shewana3_1750. Alternatively: Isocitrate + NAD+ <=> 2-Oxoglutarate + CO2 + NADH + H+ (R00709, EC 1.1.1.41). Catalysed by isocitrate dehydrogenase (NAD+): Shewana3_2890.

## Serine biosynthesis, glycerate-3P => serine (module M00020, complete in this genome)
(1) 3-Phospho-D-glycerate <=> 3-Phosphonooxypyruvate. 3-Phospho-D-glycerate + NAD+ <=> 3-Phosphonooxypyruvate + NADH + H+ (R01513, EC 1.1.1.95). Catalysed by D-3-phosphoglycerate dehydrogenase / 2-oxoglutarate reductase: Shewana3_3416.
(2) 3-Phosphonooxypyruvate <=> O-Phospho-L-serine. O-Phospho-L-serine + 2-Oxoglutarate <=> 3-Phosphonooxypyruvate + L-Glutamate (R04173, EC 2.6.1.52). Catalysed by phosphoserine aminotransferase: Shewana3_1973.
(3) O-Phospho-L-serine => L-Serine. O-Phospho-L-serine + H2O <=> L-Serine + Orthophosphate (R00582, EC 3.1.3.3). Catalysed by phosphoserine phosphatase: Shewana3_1046.

## Phenylalanine biosynthesis, chorismate => phenylpyruvate => phenylalanine (module M00024, complete in this genome)
(1) Chorismate <=> Prephenate (R01715, EC 5.4.99.5). Catalysed by chorismate mutase / prephenate dehydratase: Shewana3_3007; chorismate mutase / prephenate dehydrogenase: Shewana3_3012.
(2) Prephenate => Phenylpyruvate. Prephenate <=> Phenylpyruvate + H2O + CO2 (R01373, EC 4.2.1.51). Catalysed by chorismate mutase / prephenate dehydratase: Shewana3_3007.
(3) Phenylpyruvate => L-Phenylalanine. L-Phenylalanine + 2-Oxoglutarate <=> Phenylpyruvate + L-Glutamate (R00694, EC 2.6.1.1, 2.6.1.57, 2.6.1.9). Catalysed by aspartate aminotransferase: Shewana3_1974; histidinol-phosphate aminotransferase: Shewana3_1852; aromatic-amino-acid transaminase: Shewana3_2121.

## Tyrosine biosynthesis, chorismate => HPP => tyrosine (module M00025, complete in this genome)
(1) Chorismate => Prephenate. Reaction R01715 (Shewana3_3007, Shewana3_3012), as in step 1 of module M00024.
(2) Prephenate => 3-(4-Hydroxyphenyl)pyruvate. Prephenate + NAD+ <=> 3-(4-Hydroxyphenyl)pyruvate + CO2 + NADH + H+ (R01728, EC 1.3.1.12). Catalysed by chorismate mutase / prephenate dehydrogenase: Shewana3_3012.
(3) 3-(4-Hydroxyphenyl)pyruvate => L-Tyrosine. L-Tyrosine + 2-Oxoglutarate <=> 3-(4-Hydroxyphenyl)pyruvate + L-Glutamate (R00734, EC 2.6.1.1, 2.6.1.57, 2.6.1.9). Catalysed by aspartate aminotransferase: Shewana3_1974; histidinol-phosphate aminotransferase: Shewana3_1852; aromatic-amino-acid transaminase: Shewana3_2121.

## Proline biosynthesis, glutamate => proline (module M00015, complete in this genome)
(1) L-Glutamate => L-Glutamyl 5-phosphate. ATP + L-Glutamate <=> ADP + L-Glutamyl 5-phosphate (R00239, EC 2.7.2.11). Catalysed by glutamate 5-kinase: Shewana3_0954, Shewana3_4056.
(2) L-Glutamyl 5-phosphate => L-Glutamate 5-semialdehyde. L-Glutamate 5-semialdehyde + Orthophosphate + NADP+ <=> L-Glutamyl 5-phosphate + NADPH + H+ (R03313, EC 1.2.1.41). Catalysed by glutamate-5-semialdehyde dehydrogenase: Shewana3_0955, Shewana3_4057.
(3) L-Glutamate 5-semialdehyde => (S)-1-Pyrroline-5-carboxylate. L-Glutamate 5-semialdehyde <=> (S)-1-Pyrroline-5-carboxylate + H2O (R03314). Non-enzymatic.
(4) (S)-1-Pyrroline-5-carboxylate => L-Proline. L-Proline + NADP+ <=> (S)-1-Pyrroline-5-carboxylate + NADPH + H+ (R01251, EC 1.5.1.2). Catalysed by pyrroline-5-carboxylate reductase: Shewana3_1193.

## Arginine biosynthesis, ornithine => arginine (module M00844, complete in this genome)
(1) Carbamoyl phosphate + L-Ornithine => L-Citrulline. Carbamoyl phosphate + L-Ornithine <=> Orthophosphate + L-Citrulline (R01398, EC 2.1.3.3). Catalysed by ornithine carbamoyltransferase: Shewana3_3903.
(2) L-Citrulline + L-Aspartate => N-(L-Arginino)succinate. ATP + L-Citrulline + L-Aspartate <=> AMP + Diphosphate + N-(L-Arginino)succinate (R01954, EC 6.3.4.5). Catalysed by argininosuccinate synthase: Shewana3_3902.
(3) N-(L-Arginino)succinate => L-Arginine + Fumarate. N-(L-Arginino)succinate <=> Fumarate + L-Arginine (R01086, EC 4.3.2.1). Catalysed by argininosuccinate lyase: Shewana3_3901.

## Cysteine biosynthesis, serine => cysteine (module M00021, complete in this genome)
(1) L-Serine => O-Acetyl-L-serine. L-Serine + Acetyl-CoA <=> O-Acetyl-L-serine + CoA (R00586, EC 2.3.1.30). Catalysed by serine O-acetyltransferase: Shewana3_2282.
(2) O-Acetyl-L-serine + Hydrogen sulfide => L-Cysteine. O-Acetyl-L-serine + Hydrogen sulfide <=> L-Cysteine + Acetate (R00897, EC 2.5.1.47). Catalysed by cysteine synthase: Shewana3_1561.

## Arginine biosynthesis, glutamate => acetylcitrulline => arginine (module M00845, partly present)
(1) L-Glutamate => N-Acetyl-L-glutamate. Acetyl-CoA + L-Glutamate <=> CoA + N-Acetyl-L-glutamate (R00259, EC 2.3.1.1). Catalysed by amino-acid N-acetyltransferase: Shewana3_3767; N-acetylglutamate synthase: Shewana3_2724.
(2) N-Acetyl-L-glutamate => N-Acetyl-L-glutamate 5-phosphate. ATP + N-Acetyl-L-glutamate <=> ADP + N-Acetyl-L-glutamate 5-phosphate (R02649, EC 2.7.2.8). Catalysed by acetylglutamate kinase: Shewana3_3904.
(3) N-Acetyl-L-glutamate 5-phosphate => N-Acetyl-L-glutamate 5-semialdehyde. N-Acetyl-L-glutamate 5-semialdehyde + Orthophosphate + NADP+ <=> N-Acetyl-L-glutamate 5-phosphate + NADPH + H+ (R03443, EC 1.2.1.38). Catalysed by N-acetyl-gamma-glutamyl-phosphate reductase: Shewana3_3905.
(4) N-Acetyl-L-glutamate 5-semialdehyde => N-Acetylornithine. N-Acetylornithine + 2-Oxoglutarate <=> N-Acetyl-L-glutamate 5-semialdehyde + L-Glutamate (R02283, EC 2.6.1.11). Catalysed by acetylornithine/N-succinyldiaminopimelate aminotransferase: Shewana3_0610.
(5) N-Acetylornithine + Carbamoyl phosphate => N-Acetyl-L-citrulline. Reaction R07245. No gene is listed for this step.
(6) N-Acetyl-L-citrulline => L-Citrulline. Reaction R09107. No gene is listed for this step.
(7) L-Citrulline + L-Aspartate => N-(L-Arginino)succinate. Reaction R01954 (Shewana3_3902), as in step 2 of module M00844.
(8) N-(L-Arginino)succinate => L-Arginine + Fumarate. Reaction R01086 (Shewana3_3901), as in step 3 of module M00844.

## Isoleucine biosynthesis, pyruvate => 2-oxobutanoate (module M00535, partly present)
(1) Pyruvate => (R)-2-Methylmalate. Reaction R07399. No gene is listed for this step.
(2) (R)-2-Methylmalate => 2-Methylmaleate. (R)-2-Methylmalate <=> 2-Methylmaleate + H2O (R03896, EC 4.2.1.35). Catalysed by 3-isopropylmalate/(R)-2-methylmalate dehydratase large subunit: Shewana3_3759; 3-isopropylmalate/(R)-2-methylmalate dehydratase small subunit: Shewana3_3758.
(3) 2-Methylmaleate => D-erythro-3-Methylmalate. 2-Methylmaleate + H2O <=> D-erythro-3-Methylmalate (R03898, EC 4.2.1.35). Catalysed by 3-isopropylmalate/(R)-2-methylmalate dehydratase large subunit: Shewana3_3759; 3-isopropylmalate/(R)-2-methylmalate dehydratase small subunit: Shewana3_3758.
(4) D-erythro-3-Methylmalate => 2-Oxobutanoate. 2-Oxobutanoate + CO2 + NADH + H+ <=> D-erythro-3-Methylmalate + NAD+ (R00994, EC 1.1.1.85). Catalysed by 3-isopropylmalate dehydrogenase: Shewana3_3760.

## Cysteine biosynthesis, methionine => cysteine (module M00609, partly present)
(1) L-Methionine => S-Adenosyl-L-methionine. Orthophosphate + Diphosphate + S-Adenosyl-L-methionine <=> ATP + L-Methionine + H2O (R00177, EC 2.5.1.6). Catalysed by S-adenosylmethionine synthetase: Shewana3_3354.
(2) S-Adenosyl-L-methionine => S-Adenosyl-L-homocysteine. Reaction R10404. No gene is listed for this step.
(3) S-Adenosyl-L-homocysteine => S-Ribosyl-L-homocysteine. S-Adenosyl-L-homocysteine + H2O <=> S-Ribosyl-L-homocysteine + Adenine (R00194, EC 3.2.2.9). Catalysed by adenosylhomocysteine nucleosidase: Shewana3_3052.
(4) S-Ribosyl-L-homocysteine => L-Homocysteine. S-Ribosyl-L-homocysteine <=> (S)-4,5-Dihydroxypentane-2,3-dione + L-Homocysteine (R01291, EC 4.4.1.21). Catalysed by S-ribosylhomocysteine lyase: Shewana3_0936.
(5) L-Homocysteine => L-Cystathionine. Reaction R10305. No gene is listed for this step.
(6) L-Cystathionine => L-Cysteine. Reaction R01001. No gene is listed for this step.

## Further reactions
* L-Threonine => 2-Oxobutanoate. L-Threonine <=> 2-Oxobutanoate + Ammonia (R00996, EC 4.3.1.19). Catalysed by threonine dehydratase: Shewana3_0359.
* O-Phospho-L-homoserine => L-Threonine. O-Phospho-L-homoserine + H2O <=> L-Threonine + Orthophosphate (R01466, EC 4.2.3.1). Catalysed by threonine synthase: Shewana3_1141.
* D-Fructose 1,6-bisphosphate <=> D-Glyceraldehyde 3-phosphate. D-Fructose 1,6-bisphosphate <=> Glycerone phosphate + D-Glyceraldehyde 3-phosphate (R01068, EC 4.1.2.13). Catalysed by fructose-bisphosphate aldolase, class II: Shewana3_3350.
* Prephenate => L-Arogenate. Oxaloacetate + L-Arogenate <=> L-Aspartate + Prephenate (R01731, EC 2.6.1.57). Catalysed by aromatic-amino-acid transaminase: Shewana3_2121.
* L-Arogenate => L-Phenylalanine. L-Arogenate <=> L-Phenylalanine + H2O + CO2 (R00691, EC 4.2.1.51). Catalysed by chorismate mutase / prephenate dehydratase: Shewana3_3007.
* D-Ribose 5-phosphate => 5-Phospho-alpha-D-ribose 1-diphosphate. ATP + D-Ribose 5-phosphate <=> AMP + 5-Phospho-alpha-D-ribose 1-diphosphate (R01049, EC 2.7.6.1). Catalysed by ribose-phosphate pyrophosphokinase: Shewana3_0765.
* 3-Methyl-2-oxobutanoic acid => alpha-Isopropylmalate. alpha-Isopropylmalate + CoA <=> Acetyl-CoA + 3-Methyl-2-oxobutanoic acid + H2O (R01213, EC 2.3.3.13). Catalysed by 2-isopropylmalate synthase: Shewana3_3761.
* alpha-Isopropylmalate => (2R,3S)-3-Isopropylmalate. (2R,3S)-3-Isopropylmalate <=> alpha-Isopropylmalate (R10170, EC 4.2.1.33). Catalysed by 3-isopropylmalate/(R)-2-methylmalate dehydratase large subunit: Shewana3_3759; 3-isopropylmalate/(R)-2-methylmalate dehydratase small subunit: Shewana3_3758.
* (2R,3S)-3-Isopropylmalate => 4-Methyl-2-oxopentanoate. (2R,3S)-3-Isopropylmalate + NAD+ <=> 4-Methyl-2-oxopentanoate + CO2 + NADH + H+ (R10052, EC 1.1.1.85). Catalysed by 3-isopropylmalate dehydrogenase: Shewana3_3760.
* L-Aspartate <=> Oxaloacetate. L-Aspartate + 2-Oxoglutarate <=> Oxaloacetate + L-Glutamate (R00355, EC 2.6.1.1). Catalysed by aspartate aminotransferase: Shewana3_1974.
* L-Aspartate => L-Asparagine. ATP + L-Aspartate + L-Glutamine + H2O <=> AMP + Diphosphate + L-Asparagine + L-Glutamate (R00578, EC 6.3.5.4). Catalysed by asparagine synthase (glutamine-hydrolysing): Shewana3_2549.
* L-Glutamate => L-Glutamine. ATP + L-Glutamate + Ammonia <=> ADP + Orthophosphate + L-Glutamine (R00253, EC 6.3.1.2). Catalysed by glutamine synthetase: Shewana3_0300, Shewana3_3098.
* L-Glutamine => L-Glutamate. 2 L-Glutamate + NADP+ <=> L-Glutamine + 2-Oxoglutarate + NADPH + H+ (R00114, EC 1.4.1.13). Catalysed by glutamate synthase (NADPH) large chain: Shewana3_3050; glutamate synthase (NADPH) small chain: Shewana3_3051.
* L-Threonine <=> Glycine. L-Threonine <=> Glycine + Acetaldehyde (R00751, EC 4.1.2.48). Catalysed by threonine aldolase: Shewana3_1208.
* Glycine <=> L-Serine. 5,10-Methylenetetrahydrofolate + Glycine + H2O <=> Tetrahydrofolate + L-Serine (R00945, EC 2.1.2.1). Catalysed by glycine hydroxymethyltransferase: Shewana3_1094.
* L-Serine => Pyruvate. L-Serine <=> Pyruvate + Ammonia (R00220, EC 4.3.1.17, 4.3.1.19). Catalysed by L-serine dehydratase: Shewana3_2295; threonine dehydratase: Shewana3_0359.
* 2-Oxoglutarate <=> L-Glutamate. L-Alanine + 2-Oxoglutarate <=> Pyruvate + L-Glutamate (R00258, EC 2.6.1.2). Catalysed by alanine-synthesizing transaminase: Shewana3_2145.
* (S)-1-Pyrroline-5-carboxylate => L-Proline. L-Proline + NAD+ <=> (S)-1-Pyrroline-5-carboxylate + NADH + H+ (R01248, EC 1.5.1.2). Catalysed by pyrroline-5-carboxylate reductase: Shewana3_1193.
* O-Phospho-L-serine => L-Cysteine. O-Phospho-L-serine + Hydrogen sulfide <=> L-Cysteine + Orthophosphate (R07274, EC 2.5.1.47). Catalysed by cysteine synthase: Shewana3_1561.
* L-Phenylalanine => L-Tyrosine. Tetrahydrobiopterin + L-Phenylalanine + Oxygen <=> Dihydrobiopterin + L-Tyrosine + H2O (R01795, EC 1.14.16.1). Catalysed by phenylalanine-4-hydroxylase: Shewana3_2781.
* O-Acetyl-L-serine => S-Sulfo-L-cysteine. O-Acetyl-L-serine + Thiosulfate <=> S-Sulfo-L-cysteine + Acetate (R03132, EC 2.5.1.144). Catalysed by S-sulfo-L-cysteine synthase (O-acetyl-L-serine-dependent): Shewana3_3188.
* L-Histidinol => L-Histidine. L-Histidinol + 2 NAD+ + H2O <=> L-Histidine + 2 NADH + 2 H+ (R01158, EC 1.1.1.23). Catalysed by histidinol dehydrogenase: Shewana3_1853.
* L-Leucine <=> 4-Methyl-2-oxopentanoate. L-Leucine + 2-Oxoglutarate <=> 4-Methyl-2-oxopentanoate + L-Glutamate (R01090, EC 2.6.1.42). Catalysed by branched-chain amino acid aminotransferase: Shewana3_3830.

## Modules complete in this genome
* Valine/isoleucine biosynthesis, pyruvate => valine / 2-oxobutanoate => isoleucine (M00019)
* Serine biosynthesis, glycerate-3P => serine (M00020)
* Cysteine biosynthesis, serine => cysteine (M00021)
* Shikimate pathway, phosphoenolpyruvate + erythrose-4P => chorismate (M00022)
* Tryptophan biosynthesis, chorismate => tryptophan (M00023)
* Phenylalanine biosynthesis, chorismate => phenylpyruvate => phenylalanine (M00024)
* Tyrosine biosynthesis, chorismate => HPP => tyrosine (M00025)
* Histidine biosynthesis, PRPP => histidine (M00026)
* Citrate cycle, first carbon oxidation, oxaloacetate => 2-oxoglutarate (M00010)
* Glycolysis, core module involving three-carbon compounds (M00002)
* PRPP biosynthesis, ribose-5P => PRPP (M00005)
* Pentose phosphate pathway, non-oxidative phase, fructose-6P => ribose-5P (M00007)
* Proline biosynthesis, glutamate => proline (M00015)
* Lysine biosynthesis, succinyl-DAP pathway, aspartate => lysine (M00016)
* Methionine biosynthesis, aspartate => homoserine => methionine (M00017)
* Threonine biosynthesis, aspartate => homoserine => threonine (M00018)
* Isoleucine biosynthesis, threonine => 2-oxobutanoate => isoleucine (M00570)
* Leucine biosynthesis, 2-oxoisovalerate => 2-oxoisocaproate (M00432)
* Arginine biosynthesis, ornithine => arginine (M00844)
